Cardiolipin Biosynthesis CL(14:0/16:1(9Z)/22:5(7Z,10Z,13Z,16Z,19Z)/22:5(7Z,10Z,13Z,16Z,19Z)) (SMP0200287)

Organism: Homo sapiens
Category: Metabolite Pathway / Metabolic

Reactions among these elements:
1. Dihydroxyacetone phosphate + NADH => Glycerol 3-phosphate + NAD; catalysed by Glycerol-3-phosphate dehydrogenase [NAD(+)], cytoplasmic (GPD1)
2. CDP-DG(14:0/16:1(9Z)) + Glycerol 3-phosphate => PGP(14:0/16:1(9Z)) + Cytidine monophosphate; catalysed by CDP-diacylglycerol--glycerol-3-phosphate 3-phosphatidyltransferase, mitochondrial
3. Tetradecanoyl-CoA  + Glycerol 3-phosphate => Coenzyme A + LysoPA(14:0/0:0); catalysed by Glycerol-3-phosphate acyltransferase (GPAM), glycerol-3-phosphate acyltransferase
4. LysoPA(14:0/0:0) + Palmitoleyl-CoA => Coenzyme A + PA(14:0/16:1(9Z)); catalysed by 1-Acyl-sn-glycerol-3-phosphate acyltransferase epsilon

Proteins:
Glycerol-3-phosphate dehydrogenase [NAD(+)], cytoplasmic (GPD1, P21695); 1-Acyl-sn-glycerol-3-phosphate acyltransferase epsilon (AGPAT5, Q9NUQ2); Phosphatidate cytidylyltransferase 2 (CDS2, O95674); CDP-diacylglycerol--glycerol-3-phosphate 3-phosphatidyltransferase, mitochondrial (PGS1, Q32NB8); Phosphatidylglycerophosphatase and protein-tyrosine phosphatase 1 (PTPMT1, Q8WUK0); Cardiolipin synthase (CRLS1, Q9UJA2); Glycerol-3-phosphate acyltransferase

Genes in the diagram:
GPAM

Metabolites:
CDP-DG(14:0/16:1(9Z)); CDP-DG(22:5(7Z,10Z,13Z,16Z,19Z)/22:5(7Z,10Z,13Z,16Z,19Z)); Coenzyme A; Cytidine monophosphate; Cytidine triphosphate; Dihydroxyacetone phosphate; Glycerol 3-phosphate; Hydrogen Ion; LysoPA(14:0/0:0); NAD; NADH; PA(14:0/16:1(9Z)); Palmitoleyl-CoA; PG(16:0/16:0); PGP(14:0/16:1(9Z)); Phosphate; Pyrophosphate; Tetradecanoyl-CoA ; Water

Description:
Cardiolipin (CL) is an important component of the inner mitochondrial membrane where it constitutes about 20% of the total lipid composition. It is essential for the optimal function of numerous enzymes that are involved in mitochondrial energy metabolism (Wikipedia). Cardiolipin biosynthesis occurs mainly in the mitochondria, but there also exists an alternative synthesis route for CDP-diacylglycerol that takes place in the endoplasmic reticulum. This second route may supplement this pathway. All membrane-localized enzymes are coloured dark green in the image. First, dihydroxyacetone phosphate (or glycerone phosphate) from glycolysis is used by the cytosolic enzyme glycerol-3-phosphate dehydrogenase [NAD(+)] to synthesize sn-glycerol 3-phosphate. Second, the mitochondrial outer membrane enzyme glycerol-3-phosphate acyltransferase esterifies an acyl-group to the sn-1 position of sn-glycerol 3-phosphate to form 1-acyl-sn-glycerol 3-phosphate (lysophosphatidic acid or LPA). Third, the enzyme 1-acyl-sn-glycerol-3-phosphate acyltransferase converts LPA into phosphatidic acid (PA or 1,2-diacyl-sn-glycerol 3-phosphate) by esterifying an acyl-group to the sn-2 position of the glycerol backbone. PA is then transferred to the inner mitochondrial membrane to continue cardiolipin synthesis. Fourth, magnesium-dependent phosphatidate cytidylyltransferase catalyzes the conversion of PA into CDP-diacylglycerol. Fifth, CDP-diacylglycerol--glycerol-3-phosphate 3-phosphatidyltransferase synthesizes phosphatidylglycerophosphate (PGP). Sixth, phosphatidylglycerophosphatase and protein-tyrosine phosphatase dephosphorylates PGP to form phosphatidylglycerol (PG). Last, cardiolipin synthase catalyzes the synthesis of cardiolipin by transferring a phosphatidyl group from a second CDP-diacylglycerol to PG. It requires a divalent metal cation cofactor.

References:
PMID 16678169, PMID 21173190, PMID 22409430, PMID 16460752, PMID 24549054, PMID 7772607, PMID 14702039, PMID 17974005